One subsystem of AAA028G02Balanced (celawson87/reverseEcology), a genome-scale metabolic model of an organism or community that the file does not name: 3 reactions and 4 genes.

reaction | equation | compartment | EC | gene rule | PMID
Pyridoxamine-5'-phosphate:oxygen oxidoreductase (deaminating) | H2O + O2 + Pyridoxamine phosphate => NH3 + H2O2 + Pyridoxal phosphate | cytoplasm | 1.4.3.5 | AAA028G02_AnnotatedGenome.CDS.1705 or AAA028G02_AnnotatedGenome.CDS.2337 | -
rxn05144 | Glyceraldehyde3-phosphate + L-Glutamine + D-Ribulose5-phosphate => 2 H+ + 3 H2O + Phosphate + L-Glutamate + Pyridoxal phosphate | cytoplasm | - | AAA028G02_AnnotatedGenome.CDS.2110 or AAA028G02_AnnotatedGenome.CDS.2111 | -
Pyridoxine 5-phosphate:oxygen oxidoreductase (deaminating) | O2 + Pyridoxine phosphate => H2O2 + Pyridoxal phosphate | cytoplasm | 1.4.3.5 | AAA028G02_AnnotatedGenome.CDS.1705 or AAA028G02_AnnotatedGenome.CDS.2337 | -

Genes: AAA028G02_AnnotatedGenome.CDS.1705, AAA028G02_AnnotatedGenome.CDS.2337, AAA028G02_AnnotatedGenome.CDS.2110, AAA028G02_AnnotatedGenome.CDS.2111

Subsystem: Pyridoxin (Vitamin B6) Biosynthesis